One subsystem of CHCC5614 (Chrats-Melkonian/mi_cheese), a genome-scale metabolic model of an organism or community that the file does not name: 11 reactions and 8 genes.
The model file names no subsystems; reactions are grouped by the subsystem or pathway that their identifiers have in BiGG, VMH, KEGG or MetaCyc, so a group may be only a fragment of its pathway.

1. Fumarate reductase
   Fumarate + Menaquinol 8 => Menaquinone 8 + Succinate  (cytosol)
   Genes: CHCC5614_ID_8_19

2. Fumarate reductase, EC 1.3.99.1
   2-Demethylmenaquinol 8 + Fumarate => 2-Demethylmenaquinone 8 + Succinate  (cytosol)
   Genes: CHCC5614_ID_8_19

3. Malate dehydrogenase, EC 1.1.1.37
   L-Malate + NAD+ <=> H+ + NADH + Oxaloacetate  (cytosol)
   Genes: CHCC5614_ID_13_26

4. Citrate synthase, EC 2.3.3.3
   Acetyl-CoA + H2O + Oxaloacetate => Citrate + CoA + H+  (cytosol)
   Genes: CHCC5614_ID_76_15

5. Aconitase, EC 4.2.1.3
   Citrate <=> Isocitrate  (cytosol)
   Genes: CHCC5614_ID_76_16

6. Aconitase (half-reaction B, Isocitrate hydro-lyase), EC 4.2.1.3
   Cis-Aconitate + H2O <=> Isocitrate  (cytosol)
   Genes: CHCC5614_ID_76_16

7. Isocitrate dehydrogenase (NADP), EC 1.1.1.42
   Isocitrate + NADP+ <=> 2-Oxoglutarate + CO2 + NADPH  (cytosol)
   Genes: CHCC5614_ID_76_17

8. 2-Oxogluterate dehydrogenase, EC 2.3.1.61
   2-Oxoglutarate + CoA + NAD+ => CO2 + NADH + Succinyl-CoA  (cytosol)
   Genes: CHCC5614_ID_26_66 or CHCC5614_ID_34_17

9. 2 oxoglutarate decarboxylase, EC 4.1.1.71
   2-Oxoglutarate + H+ => CO2 + Succinic semialdehyde  (cytosol)
   Genes: CHCC5614_ID_27_111

10. Aconitase (half-reaction A, Citrate hydro-lyase), EC 4.2.1.3
   Citrate <=> Cis-Aconitate + H2O  (cytosol)
   Genes: CHCC5614_ID_76_16

11. Succinate dehydrogenase, EC 1.3.5.1
   FADH2 + Fumarate => FAD + Succinate  (cytosol)
   Genes: CHCC5614_ID_8_19

Genes: CHCC5614_ID_76_16, CHCC5614_ID_26_66, CHCC5614_ID_34_17, CHCC5614_ID_76_15, CHCC5614_ID_8_19, CHCC5614_ID_76_17, CHCC5614_ID_13_26, CHCC5614_ID_27_111

Subsystem: Citric Acid Cycle